One subsystem of Clostridium butyricum E4 str. BoNT E BL5262 (cgj-tang/MAMBO_MCMC_run), a genome-scale metabolic model of Clostridium butyricum E4 str. BoNT E BL5262: 22 reactions and 34 genes.
The model file names no subsystems; reactions are grouped by the subsystem or pathway that their identifiers have in BiGG, VMH, KEGG or MetaCyc, so a group may be only a fragment of its pathway.

1. acetylornithine transaminase, EC 2.6.1.11
   N(2)-acetyl-L-ornithine + 2-Oxoglutarate <=> 2-acetamido-5-oxopentanoate + L-glutamate(1-)  (cytosol)
   Genes: g.2662.peg.2295 [g62] or g.2662.peg.2603 [g25] or g.2662.peg.3843 [g63]

2. N-acetyl-g-glutamyl-phosphate reductase, EC 1.2.1.38
   2-acetamido-5-oxopentanoate + NADP+ + phosphate <=> N-acetyl-L-gamma-glutamyl phosphate(3-) + H+ + NADPH  (cytosol)
   Genes: g.2662.peg.3154 [g92]

3. N-acetylglutamate synthase, EC 2.3.1.1
   Acetyl-CoA + L-glutamate(1-) => N-acetyl-L-glutamate(2-) + CoA + H+  (cytosol)
   Genes: g.2662.peg.3001 [g44]

4. acetylglutamate kinase, EC 2.7.2.8
   N-acetyl-L-glutamate(2-) + ATP => N-acetyl-L-gamma-glutamyl phosphate(3-) + ADP  (cytosol)
   Genes: g.2662.peg.3371 [g43]

5. glutamate 5-kinase, EC 2.7.2.11
   ATP + L-glutamate(1-) => ADP + L-Glutamate 5-phosphate  (cytosol)
   Genes: g.2662.peg.3757 [g411]

6. Glutamate-5-semialdehyde dehydrogenase, reversible, EC 1.2.1.41
   L-Glutamate 5-phosphate + H+ + NADPH <=> L-Glutamate 5-semialdehyde + NADP+ + phosphate  (cytosol)
   Genes: g.2662.peg.3754 [g372]

7. L-glutamate 5-semialdehyde dehydratase (spontaneous), EC 2.4.1.38
   L-Glutamate 5-semialdehyde => 1-Pyrroline-5-carboxylate + H2O + H+  (cytosol)

8. L-ProlineNADP+ 5-oxidoreductase, EC 1.5.1.2
   NADP+ + L-proline <=> 1-Pyrroline-5-carboxylate + 2 H+ + NADPH  (cytosol)
   Genes: g.2662.peg.3958 [g598]

9. Adenosylmethionine decarboxylase, EC 4.1.1.50
   S-Adenosyl-L-methionine + H+ <=> S-Adenosylmethioninamine + CO2  (cytosol)
   Genes: g.2662.peg.2496 [g75]

10. spermidine synthase, EC 2.5.1.16
   S-Adenosylmethioninamine + Putrescine => 5-Methylthioadenosine + H+ + Spermidine  (cytosol)
   Genes: g.2662.peg.2994 [g704]

11. methylthioadenosine nucleosidase, EC 3.2.2.16
   5-Methylthioadenosine + H2O => 5-Methylthio-D-ribose + Adenine  (cytosol)
   Genes: g.2662.peg.3639 [g94] and g.2662.peg.3639 [g94]

12. argininosuccinate lyase, EC 4.3.2.1
   N(omega)-(L-Arginino)succinate <=> L-argininium(1+) + Fumarate  (cytosol)
   Genes: g.2662.peg.2868 [g85] or g.2662.peg.3545 [g165]

13. Arginine deiminase, EC 3.5.3.6
   L-argininium(1+) + H2O => L-citrulline + Ammonium  (cytosol)
   Genes: g.2662.peg.2763 [g161]

14. ornithine carbamoyltransferase, EC 2.1.3.3
   Carbamoyl phosphate + Ornithine <=> L-citrulline + H+ + phosphate  (cytosol)
   Genes: g.2662.peg.2932 [g58] or g.2662.peg.3704 [g59]

15. arginine decarboxylase, EC 4.1.1.19
   L-argininium(1+) + H+ => agmatinium(2+) + CO2  (cytosol)
   Genes: g.2662.peg.2646 [g162] or g.2662.peg.454 [g163]

16. agmatinase, EC 3.5.3.11
   agmatinium(2+) + H2O => Putrescine + Urea  (cytosol)
   Genes: g.2662.peg.2189 [g91]

17. Putrescine Transaminase, EC 2.6.1.29
   2-Oxoglutarate + Putrescine => 4-Aminobutanal + L-glutamate(1-)  (cytosol)
   Genes: g.2662.peg.2530 [g664]

18. carbamoyl-phosphate synthase (glutamine-hydrolysing), EC 6.3.5.5
   2 ATP + L-glutamine + H2O + Bicarbonate => 2 ADP + Carbamoyl phosphate + L-glutamate(1-) + 2 H+ + phosphate  (cytosol)
   Genes: g.2662.peg.3490 [g218] and g.2662.peg.3353 [g219]

19. N-acetylornithine carbamoyltransferase, EC 2.1.3.9
   N(2)-acetyl-L-ornithine + Carbamoyl phosphate => N-Acetyl-L-citrulline + phosphate  (cytosol)
   Genes: g.2662.peg.2932 [g58] or g.2662.peg.3704 [g59]

20. L-erythro-4-Hydroxyglutamate:2-oxoglutarate aminotransferase, EC 2.6.1.1
   2-Oxoglutarate + erythro-4-hydroxy-L-glutamate(1-) => 4-hydroxy-2-oxoglutarate(2-) + L-glutamate(1-)  (cytosol)
   Genes: g.2662.peg.9 [g178] or g.2662.peg.618 [g177] or g.2662.peg.1788 [g181] or g.2662.peg.2327 [g183] or g.2662.peg.1403 [g182] or g.2662.peg.2881 [g184] or g.2662.peg.152 [g180] or g.2662.peg.4143 [g186] or g.2662.peg.119 [g179] or g.2662.peg.3507 [g185]

21. N-Carbamoylputrescine amidase, EC 3.5.1.53
   H2O + 2 H+ + N-Carbamoylputrescine => CO2 + Ammonium + Putrescine  (cytosol)
   Genes: g.2662.peg.2247 [g567]

22. L-ProlineNAD+ 5-oxidoreductase, EC 1.5.1.2
   NAD+ + L-proline => 1-Pyrroline-5-carboxylate + 2 H+ + NADH  (cytosol)
   Genes: g.2662.peg.3958 [g598]

Subsystem: Arginine and proline metabolism